Path2Models BMID000000140494: Fatty acid biosynthesis
Organism: Marivirga tractuosa (strain ATCC 23168 / DSM 4126 / NBRC 15989 / NCIMB 1408 / VKM B-1430 / H-43)
44 reactions and 18 genes.
The model assigns no subsystems; reactions are grouped by the KEGG pathway of their KEGG reaction, so a group may be only a fragment of its pathway. Arrows are two-way because the pipeline did not curate directions.

- H(+) + NADH(2-) + (2E)-Octadecenoyl-[acp] <=> Octadecanoyl-[acyl-carrier protein] + NAD(+) in the intracellular. R07765 (EC 1.3.1.93), encoded by Ftrac_0317.
- Oleoyl-[acyl-carrier protein] + 2 H2O + an oxidized electron acceptor <=> Octadecanoyl-[acyl-carrier protein] + AH2 + dioxygen in the intracellular. Acyl-[acyl-carrier-protein],hydrogen-donor:oxygen oxidoreductase (EC 1.14.19.2), encoded by Ftrac_2304.
- H(+) + NADH(2-) + trans-Hexadec-2-enoyl-[acp] <=> NAD(+) + palmitoyl-[acyl-carrier protein] in the intracellular. Hexadecanoyl-[acyl-carrier protein]:malonyl-CoA C-acyltransferase(decarboxylating, oxoacyl- and enoyl-reducing) (EC 1.3.1.9, 2.3.1.86), encoded by Ftrac_0317.
- CO(2) + 3-Oxostearoyl-[acp] + holo-[acyl-carrier protein] <=> carboxyacetyl-[acyl-carrier protein] + palmitoyl-[acyl-carrier protein] in the intracellular. R07762 (EC 2.3.1.179, 2.3.1.199, 2.3.1.41), encoded by Ftrac_1172.
- H(+) + trans-Hexadec-2-enoyl-[acp] + NADPH <=> NADP(+) + palmitoyl-[acyl-carrier protein] in the intracellular. Hexadecanoyl-[acyl-carrier protein:malonyl-CoA C-acyltransferase(decarboxylating, oxoacyl- and enoyl-reducing and thioester-hydrolysing) (EC 1.3.1.10, 2.3.1.85), encoded by Ftrac_0317.
- H(+) + 3-Oxostearoyl-[acp] + NADPH <=> 3-Hydroxyoctadecanoyl-[acp] + NADP(+) in the intracellular. R07763 (EC 1.1.1.100), encoded by Ftrac_2831 or Ftrac_3320 or Ftrac_3635.
- H(+) + 3-oxopalmitoyl-[acyl-carrier protein] + NADPH <=> (3R)-3-Hydroxypalmitoyl-[acyl-carrier protein] + NADP(+) in the intracellular. (3R)-3-Hydroxypalmitoyl-[acyl-carrier-protein]:NADP+ oxidoreductase (EC 1.1.1.100, 2.3.1.85, 2.3.1.86), encoded by Ftrac_2831 or Ftrac_3320 or Ftrac_3635.
- H2O + trans-Hexadec-2-enoyl-[acp] <=> (3R)-3-Hydroxypalmitoyl-[acyl-carrier protein] in the intracellular. (3R)-3-Hydroxypalmitoyl-[acyl-carrier-protein] hydro-lyase (EC 2.3.1.85, 2.3.1.86, 4.2.1.59, 4.2.1.61), encoded by Ftrac_3533.
- H(+) + 3-Oxotetradecanoyl-[acp] + NADPH <=> (3R)-3-Hydroxytetradecanoyl-[acyl-carrier protein] + NADP(+) in the intracellular. (3R)-3-Hydroxytetradecanoyl-[acyl-carrier-protein]:NADP+ oxidoreductase (EC 1.1.1.100, 2.3.1.85, 2.3.1.86), encoded by Ftrac_2831 or Ftrac_3320 or Ftrac_3635.
- H2O + trans-Tetradec-2-enoyl-[acp] <=> (3R)-3-Hydroxytetradecanoyl-[acyl-carrier protein] in the intracellular. (3R)-3-Hydroxypalmitoyl-[acyl-carrier-protein] hydro-lyase (EC 2.3.1.85, 2.3.1.86, 4.2.1.59, 4.2.1.61), encoded by Ftrac_3533.
- H(+) + 3-Oxododecanoyl-[acp] + NADPH <=> (R)-3-Hydroxydodecanoyl-[acp] + NADP(+) in the intracellular. (3R)-3-Hydroxydodecanoyl-[acyl-carrier-protein]:NADP+ oxidoreductase (EC 1.1.1.100, 2.3.1.85, 2.3.1.86), encoded by Ftrac_2831 or Ftrac_3320 or Ftrac_3635.
- H2O + trans-Dodec-2-enoyl-[acp] <=> (R)-3-Hydroxydodecanoyl-[acp] in the intracellular. (3R)-3-Hydroxybutanoyl-[acyl-carrier-protein] hydro-lyase (EC 2.3.1.85, 2.3.1.86, 4.2.1.58, 4.2.1.59, 4.2.1.60, 4.2.1.61), encoded by Ftrac_3533.
- H(+) + 3-Oxodecanoyl-[acp] + NADPH <=> (3R)-3-Hydroxydecanoyl-[acyl-carrier protein] + NADP(+) in the intracellular. (3R)-3-Hydroxydecanoyl-[acyl-carrier-protein]:NADP+ oxidoreductase (EC 1.1.1.100, 2.3.1.85, 2.3.1.86), encoded by Ftrac_2831 or Ftrac_3320 or Ftrac_3635.
- H2O + trans-Dec-2-enoyl-[acp] <=> (3R)-3-Hydroxydecanoyl-[acyl-carrier protein] in the intracellular. (3R)-3-Hydroxybutanoyl-[acyl-carrier-protein] hydro-lyase (EC 2.3.1.85, 2.3.1.86, 4.2.1.58, 4.2.1.59, 4.2.1.60, 4.2.1.61), encoded by Ftrac_3533.
- H(+) + 3-Oxooctanoyl-[acp] + NADPH <=> (3R)-3-Hydroxyoctanoyl-[acyl-carrier protein] + NADP(+) in the intracellular. (3R)-3-Hydroxyoctanoyl-[acyl-carrier-protein]:NADP+ oxidoreductase (EC 1.1.1.100, 2.3.1.85, 2.3.1.86), encoded by Ftrac_2831 or Ftrac_3320 or Ftrac_3635.
- H2O + trans-Oct-2-enoyl-[acp] <=> (3R)-3-Hydroxyoctanoyl-[acyl-carrier protein] in the intracellular. (3R)-3-Hydroxybutanoyl-[acyl-carrier-protein] hydro-lyase (EC 2.3.1.85, 2.3.1.86, 4.2.1.58, 4.2.1.59, 4.2.1.61), encoded by Ftrac_3533.
- H(+) + 3-Oxohexanoyl-[acp] + NADPH <=> (R)-3-Hydroxyhexanoyl-[acp] + NADP(+) in the intracellular. (3R)-3-Hydroxyhexanoyl-[acyl-carrier-protein]:NADP+ oxidoreductase (EC 1.1.1.100, 2.3.1.85, 2.3.1.86), encoded by Ftrac_2831 or Ftrac_3320 or Ftrac_3635.
- H2O + trans-Hex-2-enoyl-[acp] <=> (R)-3-Hydroxyhexanoyl-[acp] in the intracellular. (3R)-3-Hydroxybutanoyl-[acyl-carrier-protein] hydro-lyase (EC 2.3.1.85, 2.3.1.86, 4.2.1.58, 4.2.1.59), encoded by Ftrac_3533.
- H(+) + acetoacetyl-[acyl-carrier protein] + NADPH <=> NADP(+) + (3R)-3-Hydroxybutanoyl-[acyl-carrier protein] in the intracellular. (3R)-3-Hydroxybutanoyl-[acyl-carrier protein]:NADP+ oxidoreductase (EC 1.1.1.100, 2.3.1.85, 2.3.1.86), encoded by Ftrac_2831 or Ftrac_3320 or Ftrac_3635.
- H2O + But-2-enoyl-[acyl-carrier protein] <=> (3R)-3-Hydroxybutanoyl-[acyl-carrier protein] in the intracellular. (3R)-3-Hydroxybutanoyl-[acyl-carrier-protein] hydro-lyase (EC 4.2.1.58, 4.2.1.59), encoded by Ftrac_3533.
- H(+) + trans-Tetradec-2-enoyl-[acp] + NADPH <=> NADP(+) + myristoyl-[acyl-carrier protein] in the intracellular. Tetradecanoyl-[acyl-carrier protein]:malonyl-CoA C-acyltransferase(decarboxylating, oxoacyl- and enoyl-reducing and thioester-hydrolysing) (EC 1.3.1.10, 2.3.1.85), encoded by Ftrac_0317.
- CO(2) + 3-oxopalmitoyl-[acyl-carrier protein] + holo-[acyl-carrier protein] <=> carboxyacetyl-[acyl-carrier protein] + myristoyl-[acyl-carrier protein] in the intracellular. Tetradecanoyl-[acyl-carrier protein]:malonyl-[acyl-carrier-protein] C-acyltransferase (decarboxylating) (EC 2.3.1.179, 2.3.1.180, 2.3.1.41, 2.3.1.85, 2.3.1.86), encoded by Ftrac_1172.
- acetyl-[acyl-carrier protein] + carboxyacetyl-[acyl-carrier protein] <=> acetoacetyl-[acyl-carrier protein] + CO(2) + holo-[acyl-carrier protein] in the intracellular. Acyl-[acyl-carrier-protein]:malonyl-[acyl-carrier-protein] C-acyltransferase (decarboxylating) (EC 2.3.1.179, 2.3.1.180, 2.3.1.41, 2.3.1.85, 2.3.1.86), encoded by Ftrac_0753 or Ftrac_1695 or Ftrac_3199 or Ftrac_3634 or Ftrac_1172.
- CoA + acetyl-[acyl-carrier protein] <=> acetyl-CoA(4-) + holo-[acyl-carrier protein] in the intracellular. acetyl-CoA:[acyl-carrier-protein] S-acetyltransferase (EC 2.3.1.179, 2.3.1.180, 2.3.1.38, 2.3.1.41, 2.3.1.85, 2.3.1.86), encoded by Ftrac_0753 or Ftrac_1695 or Ftrac_3199 or Ftrac_3634.
- CO(2) + 3-Oxotetradecanoyl-[acp] + holo-[acyl-carrier protein] <=> carboxyacetyl-[acyl-carrier protein] + a dodecanoyl-[acp] in the intracellular. dodecanoyl-[acyl-carrier-protein]:malonyl-[acyl-carrier-protein] C-acyltransferase (decarboxylating) (EC 2.3.1.179, 2.3.1.180, 2.3.1.41, 2.3.1.85, 2.3.1.86), encoded by Ftrac_1172.
- H(+) + NADH(2-) + trans-Dodec-2-enoyl-[acp] <=> a dodecanoyl-[acp] + NAD(+) in the intracellular. Dodecanoyl-[acyl-carrier protein]:malonyl-CoA C-acyltransferase(decarboxylating, oxoacyl- and enoyl-reducing) (EC 1.3.1.9, 2.3.1.86), encoded by Ftrac_0317.
- H(+) + trans-Dodec-2-enoyl-[acp] + NADPH <=> NADP(+) + a dodecanoyl-[acp] in the intracellular. Dodecanoyl-[acyl-carrier protein]: malonyl-CoA C-acyltransferase(decarboxylating, oxoacyl- and enoyl-reducing and thioester-hydrolysing) (EC 1.3.1.10, 2.3.1.85), encoded by Ftrac_0317.
- H2O + a dodecanoyl-[acp] <=> H(+) + laurate + holo-[acyl-carrier protein] in the intracellular. Dodecanoyl-[acyl-carrier-protein] hydrolase (EC 3.1.2.14, 3.1.2.21), no gene assigned.
- CO(2) + 3-Oxododecanoyl-[acp] + holo-[acyl-carrier protein] <=> decanoyl-[acyl-carrier protein] + carboxyacetyl-[acyl-carrier protein] in the intracellular. Decanoyl-[acyl-carrier protein]:malonyl-[acyl-carrier-protein] C-acyltransferase (decarboxylating) (EC 2.3.1.179, 2.3.1.180, 2.3.1.41, 2.3.1.85, 2.3.1.86), encoded by Ftrac_1172.
- H(+) + NADH(2-) + trans-Dec-2-enoyl-[acp] <=> decanoyl-[acyl-carrier protein] + NAD(+) in the intracellular. Decanoyl-[acyl-carrier protein]:malonyl-CoA C-acyltransferase(decarboxylating, oxoacyl- and enoyl-reducing) (EC 1.3.1.9, 2.3.1.86), encoded by Ftrac_0317.
- H(+) + trans-Dec-2-enoyl-[acp] + NADPH <=> decanoyl-[acyl-carrier protein] + NADP(+) in the intracellular. Decanoyl-[acyl-carrier protein]:malonyl-CoA C-acyltransferase(decarboxylating, oxoacyl- and enoyl-reducing and thioester-hydrolysing) (EC 1.3.1.10, 2.3.1.85), encoded by Ftrac_0317.
- H(+) + trans-Oct-2-enoyl-[acp] + NADPH <=> NADP(+) + octanoyl-[acyl-carrier protein] in the intracellular. Octanoyl-[acyl-carrier protein]:malonyl-CoA C-acyltransferase(decarboxylating, oxoacyl- and enoyl-reducing and thioester-hydrolysing) (EC 1.3.1.10, 2.3.1.85), encoded by Ftrac_0317.
- H(+) + trans-Hex-2-enoyl-[acp] + NADPH <=> Hexanoyl-[acp] + NADP(+) in the intracellular. Hexanoyl-[acyl-carrier protein]:oxoacyl- and enoyl-reducing and thioester-hydrolysing) (EC 1.3.1.10, 2.3.1.85), encoded by Ftrac_0317.
- CO(2) + 3-Oxooctanoyl-[acp] + holo-[acyl-carrier protein] <=> carboxyacetyl-[acyl-carrier protein] + Hexanoyl-[acp] in the intracellular. hexanoyl-[acyl-carrier protein]:malonyl-[acyl-carrier-protein] C-acyltransferase (decarboxylating) (EC 2.3.1.179, 2.3.1.180, 2.3.1.41, 2.3.1.85, 2.3.1.86), encoded by Ftrac_1172.
- H(+) + NADH(2-) + trans-Hex-2-enoyl-[acp] <=> Hexanoyl-[acp] + NAD(+) in the intracellular. Hexanoyl-[acyl-carrier protein]:malonyl-CoA C-acyltransferase(decarboxylating, oxoacyl- and enoyl-reducing) (EC 1.3.1.9, 2.3.1.86), encoded by Ftrac_0317.
- H(+) + NADH(2-) + trans-Tetradec-2-enoyl-[acp] <=> myristoyl-[acyl-carrier protein] + NAD(+) in the intracellular. Tetradecanoyl-[acyl-carrier protein]:malonyl-CoA C-acyltransferase(decarboxylating, oxoacyl- and enoyl-reducing) (EC 1.3.1.9, 2.3.1.86), encoded by Ftrac_0317.
- H(+) + NADH(2-) + trans-Oct-2-enoyl-[acp] <=> NAD(+) + octanoyl-[acyl-carrier protein] in the intracellular. Octanoyl-[acyl-carrier protein]:malonyl-CoA C-acyltransferase(decarboxylating, oxoacyl- and enoyl-reducing) (EC 1.3.1.9, 2.3.1.86), encoded by Ftrac_0317.
- H(+) + NADH(2-) + But-2-enoyl-[acyl-carrier protein] <=> Butyryl-[acp] + NAD(+) in the intracellular. Butyryl-[acyl-carrier protein]:malonyl-CoA C-acyltransferase(decarboxylating, oxoacyl- and enoyl-reducing) (EC 1.3.1.9, 2.3.1.86), encoded by Ftrac_0317.
- CO(2) + 3-Oxohexanoyl-[acp] + holo-[acyl-carrier protein] <=> carboxyacetyl-[acyl-carrier protein] + Butyryl-[acp] in the intracellular. butyryl-[acyl-carrier protein]:malonyl-[acyl-carrier-protein] C-acyltransferase (decarboxylating) (EC 2.3.1.179, 2.3.1.180, 2.3.1.41, 2.3.1.85, 2.3.1.86), encoded by Ftrac_1172.
- H(+) + But-2-enoyl-[acyl-carrier protein] + NADPH <=> Butyryl-[acp] + NADP(+) in the intracellular. Butyryl-[acyl-carrier protein]:malonyl-CoA C-acyltransferase(decarboxylating, oxoacyl- and enoyl-reducing and thioester-hydrolysing) (EC 1.3.1.10), encoded by Ftrac_0317.
- CO(2) + 3-Oxodecanoyl-[acp] + holo-[acyl-carrier protein] <=> carboxyacetyl-[acyl-carrier protein] + octanoyl-[acyl-carrier protein] in the intracellular. Octanoyl-[acyl-carrier protein]:malonyl-[acyl-carrier-protein] C-acyltransferase (decarboxylating) (EC 2.3.1.179, 2.3.1.180, 2.3.1.41, 2.3.1.85, 2.3.1.86), encoded by Ftrac_1172.
- CoA + carboxyacetyl-[acyl-carrier protein] <=> malonyl-CoA(5-) + holo-[acyl-carrier protein] in the intracellular. Malonyl-CoA:[acyl-carrier-protein] S-malonyltransferase (EC 2.3.1.0, 2.3.1.39, 2.3.1.85, 2.3.1.86), encoded by Ftrac_3246.
- H(+) + malonyl-CoA(5-) + ADP + phosphate <=> acetyl-CoA(4-) + ATP + bicarbonate in the intracellular. Acetyl-CoA:carbon-dioxide ligase (ADP-forming) (EC 6.4.1.2), encoded by Ftrac_0182 or Ftrac_1693 or Ftrac_3201 or Ftrac_3202.
- diphosphate(3-) + AMP + palmitoyl-CoA <=> palmitate + CoA + ATP in the intracellular. Palmitate:CoA ligase (AMP-forming) (EC 6.2.1.12, 6.2.1.3), encoded by Ftrac_0905 or Ftrac_2527.